# Cardiolipin Biosynthesis CL(a-13:0/14:0/i-17:0/i-18:0) (SMP0230825)

Organism: Homo sapiens
Category: Metabolite Pathway / Metabolic

## Summary
Cardiolipin (CL) is an important component of the inner mitochondrial membrane where it constitutes about 20% of the total lipid composition. It is essential for the optimal function of numerous enzymes that are involved in mitochondrial energy metabolism (Wikipedia). Cardiolipin biosynthesis occurs mainly in the mitochondria, but there also exists an alternative synthesis route for CDP-diacylglycerol that takes place in the endoplasmic reticulum. This second route may supplement this pathway. All membrane-localized enzymes are coloured dark green in the image. First, dihydroxyacetone phosphate (or glycerone phosphate) from glycolysis is used by the cytosolic enzyme glycerol-3-phosphate dehydrogenase [NAD(+)] to synthesize sn-glycerol 3-phosphate. Second, the mitochondrial outer membrane enzyme glycerol-3-phosphate acyltransferase esterifies an acyl-group to the sn-1 position of sn-glycerol 3-phosphate to form 1-acyl-sn-glycerol 3-phosphate (lysophosphatidic acid or LPA). Third, the enzyme 1-acyl-sn-glycerol-3-phosphate acyltransferase converts LPA into phosphatidic acid (PA or 1,2-diacyl-sn-glycerol 3-phosphate) by esterifying an acyl-group to the sn-2 position of the glycerol backbone. PA is then transferred to the inner mitochondrial membrane to continue cardiolipin synthesis. Fourth, magnesium-dependent phosphatidate cytidylyltransferase catalyzes the conversion of PA into CDP-diacylglycerol. Fifth, CDP-diacylglycerol--glycerol-3-phosphate 3-phosphatidyltransferase synthesizes phosphatidylglycerophosphate (PGP). Sixth, phosphatidylglycerophosphatase and protein-tyrosine phosphatase dephosphorylates PGP to form phosphatidylglycerol (PG). Last, cardiolipin synthase catalyzes the synthesis of cardiolipin by transferring a phosphatidyl group from a second CDP-diacylglycerol to PG. It requires a divalent metal cation cofactor.

## Reactions among these elements
1. Dihydroxyacetone phosphate + NADH => Glycerol 3-phosphate + NAD; enzyme: Glycerol-3-phosphate dehydrogenase [NAD(+)], cytoplasmic (GPD1)
2. Anteisotridecanoyl-CoA + Glycerol 3-phosphate => Coenzyme A + LysoPA(a-13:0/0:0); enzyme: Glycerol-3-phosphate acyltransferase (GPAM)

## Proteins
Glycerol-3-phosphate dehydrogenase [NAD(+)], cytoplasmic (GPD1, P21695); 1-Acyl-sn-glycerol-3-phosphate acyltransferase epsilon (AGPAT5, Q9NUQ2); Phosphatidate cytidylyltransferase 2 (CDS2, O95674); CDP-diacylglycerol--glycerol-3-phosphate 3-phosphatidyltransferase, mitochondrial (PGS1, Q32NB8); Phosphatidylglycerophosphatase and protein-tyrosine phosphatase 1 (PTPMT1, Q8WUK0); Cardiolipin synthase (CRLS1, Q9UJA2); Glycerol-3-phosphate acyltransferase

## Genes in the diagram
GPAM

## Metabolites
Anteisotridecanoyl-CoA; CDP-DG(i-17:0/i-18:0); Coenzyme A; Cytidine monophosphate; Cytidine triphosphate; Dihydroxyacetone phosphate; Glycerol 3-phosphate; Hydrogen Ion; LysoPA(a-13:0/0:0); NAD; NADH; PG(16:0/16:0); Phosphate; Pyrophosphate; Tetradecanoyl-CoA ; Water

## References
PMID 16678169, PMID 21173190, PMID 22409430, PMID 18238778, PMID 24549054, PMID 7772607, PMID 14702039, PMID 17974005